halo_metacyc_kegg (Halo-GEM): methylaspartate cycle
Organism: an organism that the file does not name
10 reactions and 15 genes.

1. fumarase;fumarase B;fumarate hydratase;fumarase C;fumarase A, EC 4.2.1.2
   (S)-malate ⇌ fumarate + H2O  (system)
   Genes: TD01GL001658 or TD01GL001890

2. malate dehydrogenase;malate dehydrogenase (NAD-linked);malate dehydrogenase (NAD), EC 1.1.1.37
   (S)-malate + NAD+ ⇌ NADH + oxaloacetate + H+  (system)
   Genes: TD01GL002551

3. citrate synthase, EC 2.3.3.16, 2.3.3.1
   acetyl-CoA + oxaloacetate + H2O → citrate + CoA + H+  (system)
   Genes: TD01GL001053

4. citrate dehydratase;aconitase;aconitate hydratase;citrate hydro-lyase;citrate hydro-lyase (cis-aconitate-forming);Cytoplasmic aconitate hydratase
   citrate ⇌ cis-aconitate + H2O  (system)
   Genes: TD01GL001250 or TD01GL003213

5. D-threo-isocitrate hydro-lyase (cis-aconitate-forming);aconitate hydratase;aconitase
   cis-aconitate + H2O ⇌ D-threo-isocitrate  (system)
   Genes: TD01GL003213

6. NADP+-dependent isocitrate dehydrogenase;NADP-dependent isocitrate dehydrogenase, EC 1.1.1.42
   NADP+ + D-threo-isocitrate ⇌ 2-oxoglutarate + CO2 + NADPH  (system)
   Genes: TD01GL001107

7. glutamate dehydrogenase (NAD-dependent);NAD-dependent glutamate dehydrogenase, EC 1.4.1.2
   L-glutamate + NAD+ + H2O → 2-oxoglutarate + ammonium + NADH + H+  (system)
   Genes: TD01GL000864 or TD01GL001119

8. propionyl CoA carboxylase;propionyl-CoA carboxylase, EC 6.4.1.3
   ATP + hydrogencarbonate + propanoyl-CoA ⇌ ADP + (S)-methylmalonyl-CoA + H+ + phosphate  (system)
   Genes: TD01GL002205 or TD01GL002043 or TD01GL002203

9. succinyl-CoA synthetase;succinyl-CoA ligase;succinate-CoA ligase;succinyl-CoA synthetase (ADP-forming);Succinyl-CoA ligase, EC 6.2.1.5
   ATP + CoA + succinate ⇌ ADP + phosphate + succinyl-CoA  (system)
   Genes: TD01GL001061 or TD01GL001062

10. succinyl-CoA:mesaconate CoA transferase
   mesaconate + succinyl-CoA → 2-methylfumaryl-CoA + succinate  (system)
   Genes: TD01GL000714
   Evidence: PMID 21252347